# Cardiolipin Biosynthesis CL(22:5(4Z,7Z,10Z,13Z,16Z)/16:0/18:0/22:5(4Z,7Z,10Z,13Z,16Z)) (SMP0233879, PW235624)

Organism: Homo sapiens
Category: Metabolite Pathway / Metabolic

## Reactions among these elements
1. Cytidine triphosphate + PA(22:5(4Z,7Z,10Z,13Z,16Z)/16:0) => Pyrophosphate + CDP-DG(22:5(4Z,7Z,10Z,13Z,16Z)/16:0); enzyme: Phosphatidate cytidylyltransferase 2 (CDS2)
2. Dihydroxyacetone phosphate + NADH => Glycerol 3-phosphate + NAD; enzyme: Glycerol-3-phosphate dehydrogenase [NAD(+)], cytoplasmic (GPD1)
3. CDP-DG(22:5(4Z,7Z,10Z,13Z,16Z)/16:0) + Glycerol 3-phosphate => PGP(22:5(4Z,7Z,10Z,13Z,16Z)/16:0) + Cytidine monophosphate; enzyme: CDP-diacylglycerol--glycerol-3-phosphate 3-phosphatidyltransferase, mitochondrial (PGS1)
4. Osbondoyl-CoA + Glycerol 3-phosphate => Coenzyme A + LysoPA(22:5(4Z,7Z,10Z,13Z,16Z)/0:0); enzyme: Glycerol-3-phosphate acyltransferase (GPAM)

## Proteins
Glycerol-3-phosphate dehydrogenase [NAD(+)], cytoplasmic (GPD1, P21695); 1-Acyl-sn-glycerol-3-phosphate acyltransferase epsilon (AGPAT5, Q9NUQ2); Phosphatidate cytidylyltransferase 2 (CDS2, O95674); CDP-diacylglycerol--glycerol-3-phosphate 3-phosphatidyltransferase, mitochondrial (PGS1, Q32NB8); Phosphatidylglycerophosphatase and protein-tyrosine phosphatase 1 (PTPMT1, Q8WUK0); Cardiolipin synthase (CRLS1, Q9UJA2); Glycerol-3-phosphate acyltransferase

## Genes in the diagram
GPAM

## Metabolites
CDP-DG(18:0/22:5(4Z,7Z,10Z,13Z,16Z)); CDP-DG(22:5(4Z,7Z,10Z,13Z,16Z)/16:0); Coenzyme A; Cytidine monophosphate; Cytidine triphosphate; Dihydroxyacetone phosphate; Glycerol 3-phosphate; Hydrogen Ion; LysoPA(22:5(4Z,7Z,10Z,13Z,16Z)/0:0); NAD; NADH; Osbondoyl-CoA; PA(22:5(4Z,7Z,10Z,13Z,16Z)/16:0); PG(16:0/16:0); PGP(22:5(4Z,7Z,10Z,13Z,16Z)/16:0); Phosphate; Pyrophosphate; Water

## Summary
Cardiolipin (CL) is an important component of the inner mitochondrial membrane where it constitutes about 20% of the total lipid composition. It is essential for the optimal function of numerous enzymes that are involved in mitochondrial energy metabolism (Wikipedia). Cardiolipin biosynthesis occurs mainly in the mitochondria, but there also exists an alternative synthesis route for CDP-diacylglycerol that takes place in the endoplasmic reticulum. This second route may supplement this pathway. All membrane-localized enzymes are coloured dark green in the image. First, dihydroxyacetone phosphate (or glycerone phosphate) from glycolysis is used by the cytosolic enzyme glycerol-3-phosphate dehydrogenase [NAD(+)] to synthesize sn-glycerol 3-phosphate. Second, the mitochondrial outer membrane enzyme glycerol-3-phosphate acyltransferase esterifies an acyl-group to the sn-1 position of sn-glycerol 3-phosphate to form 1-acyl-sn-glycerol 3-phosphate (lysophosphatidic acid or LPA). Third, the enzyme 1-acyl-sn-glycerol-3-phosphate acyltransferase converts LPA into phosphatidic acid (PA or 1,2-diacyl-sn-glycerol 3-phosphate) by esterifying an acyl-group to the sn-2 position of the glycerol backbone. PA is then transferred to the inner mitochondrial membrane to continue cardiolipin synthesis. Fourth, magnesium-dependent phosphatidate cytidylyltransferase catalyzes the conversion of PA into CDP-diacylglycerol. Fifth, CDP-diacylglycerol--glycerol-3-phosphate 3-phosphatidyltransferase synthesizes phosphatidylglycerophosphate (PGP). Sixth, phosphatidylglycerophosphatase and protein-tyrosine phosphatase dephosphorylates PGP to form phosphatidylglycerol (PG). Last, cardiolipin synthase catalyzes the synthesis of cardiolipin by transferring a phosphatidyl group from a second CDP-diacylglycerol to PG. It requires a divalent metal cation cofactor.

## References
PMID 16678169, PMID 21173190, PMID 22409430, PMID 16460752, PMID 24549054, PMID 7772607, PMID 14702039, PMID 17974005